One subsystem of AGORA2 Streptococcus mutans N3209, a genome-scale metabolic model of Streptococcus mutans N3209, version 2.01: 5 reactions and 9 genes.

1. Aminobutyraldehyde Dehydrogenase, EC 1.2.1.-, 1.2.1.19, 1.2.1.3
   4-Aminobutanal + H2O + NAD+ -> 4-Aminobutanoate + 2 H+ + NADH  (cytosol)
   Genes: I6L88_RS04405 or SMU75_RS04685

2. beta-Alanyl-CoA cmmonia-lyase
   beta-Alanyl-CoA <-> H+ + Ammonium + acryloyl-CoA(4-)  (cytosol)
   Genes: argH or SMU75_RS02640

3. beta-Alanyl-N(pai)-methyl-L-histidine hydrolase
   Anserine + H2O <-> 3-Methylhistidine + beta-alanine  (cytosol)
   Genes: SMU75_RS08100

4. N-(D-1-carboxyethyl)-beta-alanine:NAD+ oxidoreductase(beta-alanine-forming)
   beta-Alanopine + H2O + NAD+ <-> beta-alanine + H+ + NADH + Pyruvate  (cytosol)
   Genes: WP_002271091.1 or SMU75_RS04510

5. N-Acetyl-beta-alanine amidohydrolase
   H2O + N-Acetyl-beta-alanine <-> Acetate + beta-alanine  (cytosol)
   Genes: WP_019312492.1 or SMU75_RS01895

Subsystem: Beta-alanine metabolism